Organism: Burkholderia cepacia GG4
Category: Metabolite Pathway / Metabolic
Propagated by homology from SMP0653487

Summary:
The metabolism of 1-Acyl-sn-glycero-3-phosphoethanolamine compounds represents a tightly coordinated sequence of biosynthetic and degradative processes that connect lipid metabolism with central carbon pathways such as glycolysis. The pathway typically begins with the formation of glycerol 3-phosphate, generated through the NADPH-dependent reduction of dihydroxyacetone phosphate (DHAP) by glycerol-3-phosphate dehydrogenase, linking the lipid pathway to glycolytic intermediates. This glycerol 3-phosphate then serves as a foundational scaffold for phospholipid biosynthesis. In the first acylation step, glycerol-3-phosphate acyltransferase transfers an acyl group from a corresponding acyl-CoA (such as lauroyl-, myristoyl-, or palmitoyl-CoA) to the sn-1 position, producing a lysophosphatidic acid (LysoPA) species. A second acyl chain, typically unsaturated, is added at the sn-2 position by 1-acylglycerol-3-phosphate O-acyltransferase, forming a fully acylated phosphatidic acid (PA). This PA is then activated by CDP-diglyceride synthetase using cytidine triphosphate (CTP) to yield CDP-diacylglycerol (CDP-DG), a key intermediate in the biosynthesis of phospholipids. Through the action of phosphatidylserine synthase, L-serine is incorporated to form phosphatidylserine (PS), which is subsequently decarboxylated by phosphatidylserine decarboxylase to produce phosphatidylethanolamine (PE). This PE can then undergo N-acylation of its ethanolamine headgroup, catalyzed by phospholipase A1, which transfers an additional acyl group (often saturated) from an acyl-CoA to form 1-Acyl-sn-glycero-3-phosphoethanolamine (N-acyl-PE). At this point, the N-acyl-PE molecule may function as a membrane-associated signaling or structural lipid. However, it can also be routed back into central metabolism. Glycerophosphoryl diester phosphodiesterase hydrolyzes the compound to yield 1-acyl-sn-glycerol 3-phosphate, ethanolamine, and a proton. The liberated ethanolamine is further catabolized by ethanolamine ammonia-lyase, which converts it into acetaldehyde and ammonia. Acetaldehyde is then oxidized by acetaldehyde dehydrogenase in the presence of NAD⁺ and Coenzyme A to form acetyl-CoA, a core metabolic intermediate that feeds directly into the TCA cycle or glycolysis via the acetyl-CoA.

Pathway: 1-Acyl-sn-glycero-3-phosphoethanolamine (N-C16:0) metabolism (SMP0695033)